AGORA2 Klebsiella pneumoniae JH1: Glycolysis/gluconeogenesis
Organism: Klebsiella pneumoniae JH1
37 reactions and 93 genes.
Reactions are grouped by the subsystem they have in other AGORA2 strains.

1. 6-phospho-beta-glucosidase, EC 3.2.1.86
   H2O + Salicin 6-phosphate → 2-(Hydroxymethyl)phenol + D-Glucose 6-phosphate  (cytoplasm)
   Genes: JH1_RS0105890 or WP_002901977.1 or WP_004186705.1 or JH1_RS0121800 or WP_004180160.1 or JH1_RS0106440 or WP_002914970.1 or JH1_RS0109950 or JH1_RS0112050 or WP_004184867.1 or WP_004185559.1 or WP_004185375.1 or WP_004148093.1 or JH1_RS0108925 or WP_004176762.1 or JH1_RS0114555 or WP_004185078.1

2. alpha-D-Glucose 6-phosphate ketol-isomerase, EC 5.3.1.9
   D-Glucose 6-phosphate ⇌ beta-D-glucose 6-phosphate  (cytoplasm)
   Genes: JH1_RS0115115 or WP_002884631.1

3. beta-D-Glucose 6-phosphate ketol-isomerase, EC 5.3.1.9
   beta-D-glucose 6-phosphate ⇌ D-Fructose 6-phosphate  (cytoplasm)
   Genes: WP_002884631.1 or JH1_RS0115115

4. Phosphofructokinase, EC 2.7.1.11
   ATP + D-Fructose 6-phosphate → ADP + D-Fructose 1,6-bisphosphate + H+  (cytoplasm)
   Genes: 1037890.3.433_22.peg or 1037890.3.4369_23.peg

5. Fructose-Bisphosphate Aldolase, EC 4.1.2.13
   D-Fructose 1,6-bisphosphate ⇌ Dihydroxyacetone phosphate + Glyceraldehyde 3-phosphate  (cytoplasm)
   Genes: 1037890.3.105_5.peg or 1037890.3.1239_4.peg or 1037890.3.18_5.peg

6. Triose-Phosphate Isomerase, EC 5.3.1.1
   Dihydroxyacetone phosphate ⇌ Glyceraldehyde 3-phosphate  (cytoplasm)
   Genes: 1037890.3.2583_45.peg or 1037890.3.3121_45.peg

7. Glyceraldehyde-3-Phosphate Dehydrogenase, EC 1.2.1.12, 1.2.1.59
   Glyceraldehyde 3-phosphate + NAD+ + phosphate ⇌ 3-Phospho-D-glyceroyl phosphate + H+ + NADH  (cytoplasm)
   Genes: 1037890.3.2135_11.peg

8. Acylphosphatase, EC 3.6.1.7
   3-Phospho-D-glyceroyl phosphate + H2O → 3-Phospho-D-glycerate + H+ + phosphate  (cytoplasm)
   Genes: JH1_RS0114105

9. Phosphoglycerate Kinase, EC 2.7.2.3
   3-Phospho-D-glycerate + ATP ⇌ 3-Phospho-D-glyceroyl phosphate + ADP  (cytoplasm)
   Genes: 1037890.3.19_30.peg

10. Diphosphoglyceromutase, EC 5.4.2.4
   3-Phospho-D-glyceroyl phosphate ⇌ 2,3-bisphosphonato-D-glycerate(5-) + H+  (cytoplasm)
   Genes: JH1_RS0117565

11. Phosphoglycerate Mutase, EC 5.4.2.1, 5.4.2.11, 5.4.2.12
   D-Glycerate 2-phosphate ⇌ 3-Phospho-D-glycerate  (cytoplasm)
   Genes: 1037890.3.2189_33.peg or 1037890.3.3070_34.peg or 1037890.3.3731_33.peg or 1037890.3.549_33.peg

12. Fructose-Bisphosphatase, EC 3.1.3.11
   D-Fructose 1,6-bisphosphate + H2O → D-Fructose 6-phosphate + phosphate  (cytoplasm)
   Genes: 1037890.3.3117_10.peg or 1037890.3.3495_8.peg

13. Glucose-6-Phosphate Isomerase, EC 5.3.1.9
   D-Glucose 6-phosphate ⇌ D-Fructose 6-phosphate  (cytoplasm)
   Genes: 1037890.3.2988_27.peg

14. Phosphoglucomutase, EC 5.4.2.2, 5.4.2.5, 5.4.2.8
   D-Glucose 1-phosphate ⇌ D-Glucose 6-phosphate  (cytoplasm)
   Genes: JH1_RS0116775

15. Salicin 6 phosphate glucohydrolase, EC 3.2.1.86
   H2O + Salicin 6-phosphate → 2-(Hydroxymethyl)phenol + beta-D-glucose 6-phosphate  (cytoplasm)
   Genes: JH1_RS0104150 or WP_004185375.1 or WP_004184867.1 or WP_004185559.1 or JH1_RS0112050 or JH1_RS0109950 or WP_004185078.1 or WP_004176762.1 or JH1_RS0114555 or JH1_RS0108925 or WP_004148093.1 or WP_004180160.1 or JH1_RS0121800 or WP_002901977.1 or WP_004186705.1 or JH1_RS0105890 or WP_002914970.1 or JH1_RS0106440 or WP_004148093.1 or JH1_RS0108925 or JH1_RS0114555 or WP_004176762.1 or WP_004185078.1 or JH1_RS0109950 or JH1_RS0112050 or WP_004185559.1 or WP_004184867.1 or WP_004185375.1 or JH1_RS0106440 or WP_002914970.1 or JH1_RS0105890 or WP_002901977.1 or WP_004186705.1 or WP_004180160.1 or JH1_RS0121800

16. Arbutin 6-phosphate glucohydrolase, EC 3.2.1.86
   Arbutin 6-phosphate + H2O → D-Glucose 6-phosphate + Hydroquinone  (cytoplasm)
   Genes: JH1_RS0112050 or JH1_RS0109950 or WP_004185375.1 or WP_004184867.1 or WP_004185559.1 or WP_004176762.1 or JH1_RS0114555 or JH1_RS0108925 or WP_004148093.1 or WP_004185078.1 or WP_004186705.1 or WP_002901977.1 or JH1_RS0105890 or JH1_RS0121800 or WP_004180160.1 or JH1_RS0106440 or WP_002914970.1

17. Arbutin 6-phosphate glucohydrolase, EC 3.2.1.86
   Arbutin 6-phosphate + H2O → beta-D-glucose 6-phosphate + Hydroquinone  (cytoplasm)
   Genes: JH1_RS0104150 or WP_004185078.1 or JH1_RS0108925 or JH1_RS0114555 or WP_004176762.1 or WP_004148093.1 or WP_004185375.1 or WP_004184867.1 or WP_004185559.1 or JH1_RS0109950 or JH1_RS0112050 or WP_002914970.1 or JH1_RS0106440 or JH1_RS0121800 or WP_004180160.1 or WP_004186705.1 or WP_002901977.1 or JH1_RS0105890 or JH1_RS0106440 or WP_002914970.1 or JH1_RS0105890 or WP_002901977.1 or WP_004186705.1 or JH1_RS0121800 or WP_004180160.1 or WP_004148093.1 or WP_004176762.1 or JH1_RS0114555 or JH1_RS0108925 or WP_004185078.1 or JH1_RS0112050 or JH1_RS0109950 or WP_004185559.1 or WP_004184867.1 or WP_004185375.1

18. alcohol dehydrogenase (ethanol), EC 1.1.1.1, 1.1.1.71
   Ethanol + NAD+ ⇌ Acetaldehyde + H+ + NADH  (cytoplasm)
   Genes: JH1_RS01000000127950 or WP_009307654.1 or JH1_RS0122110 or WP_004183982.1 or JH1_RS0121045 or WP_004188256.1 or WP_004151585.1 or WP_004183695.1 or WP_004178400.1 or WP_019704343.1 or JH1_RS0115865 or JH1_RS0120635 or JH1_RS0111480 or JH1_RS0110405 or JH1_RS01000000127950 or WP_009307654.1 or JH1_RS0121045 or JH1_RS0122110 or WP_004183982.1 or WP_004183695.1 or WP_004151585.1 or WP_004188256.1 or WP_004178400.1 or WP_019704343.1 or JH1_RS0110405 or JH1_RS0120635 or JH1_RS0115865 or JH1_RS0111480

19. Aldehyde Dehydrogenase (Acetaldehyde, NAD), EC 1.2.1.3, 1.2.1.5
   Acetaldehyde + H2O + NAD+ → Acetate + 2 H+ + NADH  (cytoplasm)
   Genes: WP_004174747.1 or JH1_RS0101805 or JH1_RS0125235 or WP_004151568.1 or WP_004152003.1 or WP_004178887.1 or WP_004176383.1 or JH1_RS0104470 or WP_004185479.1 or WP_002901243.1 or WP_004183653.1

20. Acetyl Coenzyme A Synthetase, EC 6.2.1.1
   Acetate + ATP + CoA → Acetyl-CoA + AMP + Diphosphate  (cytoplasm)
   Genes: WP_002885145.1 or JH1_RS0114790

21. pyruvate dehydrogenase (dihydrolipoamide) reversible, EC 2.3.1.12
   S-Acetyldihydrolipoamide + CoA ⇌ Acetyl-CoA + dihydrolipoamide  (cytoplasm)
   Genes: JH1_RS0124485

22. pyruvate dehydrogenase (dihydrolipoamide dehydrogenase), EC 1.8.1.4
   dihydrolipoamide + NAD+ → H+ + lipoamide + NADH  (cytoplasm)
   Genes: WP_019704331.1

23. Thiamin diphosphate carboxylase
   Acetaldehyde + Thiamine diphosphate ⇌ Hydroxy ethyl Thiamin diphosphate  (cytoplasm)
   Genes: JH1_RS0109340 or JH1_RS0109340

24. aldehyde dehydrogenase D glyceraldehyde NAD
   D-Glyceraldehyde + H2O + NAD+ → D-glycerate + 2 H+ + NADH  (cytoplasm)
   Genes: WP_004174747.1 or JH1_RS0101805 or JH1_RS0125235 or WP_004151568.1 or WP_004152003.1 or WP_004178887.1 or WP_004176383.1 or WP_002901243.1 or WP_004185479.1 or JH1_RS0104470 or WP_004183653.1

25. 6-phospho-beta-glucosidase, EC 3.2.1.86
   6-Phospho-beta-D-glucosyl-(1,4)-D-glucose + H2O → D-Glucose 6-phosphate + D-glucose  (cytoplasm)
   Genes: WP_004185078.1 or WP_004148093.1 or JH1_RS0114555 or WP_004176762.1 or JH1_RS0108925 or WP_004185559.1 or WP_004184867.1 or WP_004185375.1 or JH1_RS0112050 or JH1_RS0109950 or WP_002914970.1 or JH1_RS0106440 or JH1_RS0121800 or WP_004180160.1 or JH1_RS0105890 or WP_002901977.1 or WP_004186705.1 or WP_004186705.1 or WP_002901977.1 or JH1_RS0105890 or WP_004180160.1 or JH1_RS0121800 or JH1_RS0106440 or WP_002914970.1 or JH1_RS0109950 or JH1_RS0112050 or WP_004185375.1 or WP_004184867.1 or WP_004185559.1 or JH1_RS0108925 or JH1_RS0114555 or WP_004176762.1 or WP_004148093.1 or WP_004185078.1

26. aldose 1-epimerase (glucose), reversible, EC 5.1.3.3
   beta D-glucose ⇌ D-glucose  (cytoplasm)
   Genes: WP_004149350.1 or JH1_RS0102785 or JH1_RS0102800

27. Hexokinase (D-Glucose:ATP), EC 2.7.1.1, 2.7.1.2
   ATP + D-glucose → ADP + D-Glucose 6-phosphate + H+  (cytoplasm)
   Genes: JH1_RS0109350 or WP_002913377.1

28. Enolase, EC 4.2.1.11
   D-Glycerate 2-phosphate ⇌ H2O + Phosphoenolpyruvate  (cytoplasm)
   Genes: 1037890.3.750_3.peg

29. Pyruvate Kinase, EC 2.7.1.40
   ADP + H+ + Phosphoenolpyruvate → ATP + Pyruvate  (cytoplasm)
   Genes: 1037890.3.1443_36.peg or 1037890.3.4450_36.peg

30. L-Lactate Dehydrogenase, EC 1.1.1.27
   L-lactate + NAD+ ⇌ H+ + NADH + Pyruvate  (cytoplasm)
   Genes: WP_004183986.1 or JH1_RS0110425 or JH1_RS0115485 or JH1_RS0122400 or WP_004183986.1 or JH1_RS0110425 or JH1_RS0115485 or JH1_RS0122400

31. phosphoenolpyruvate synthase, EC 2.7.9.2
   ATP + H2O + Pyruvate → AMP + 2 H+ + Phosphoenolpyruvate + phosphate  (cytoplasm)
   Genes: WP_002909055.1 or JH1_RS0122315

32. fructose-1-phosphate kinase, EC 2.7.1.56
   ATP + D-Fructose 1-phosphate → ADP + D-Fructose 1,6-bisphosphate + H+  (cytoplasm)
   Genes: (unknown gene and (JH1_RS0106550 or WP_002912941.1)) or WP_004179071.1 or JH1_RS0102790

33. Glucose-1-phosphatase, irreversible
   D-Glucose 1-phosphate + H2O → D-glucose + phosphate  (cytoplasm)
   Genes: JH1_RS0114285

34. glucose-1-phosphate adenylyltransferase, EC 2.7.7.27
   ATP + D-Glucose 1-phosphate + H+ → ADP alpha-D-glucoside(2-) + Diphosphate  (cytoplasm)
   Genes: (JH1_RS0119825 or WP_002920566.1) and unknown gene

35. ATPD-glucose 6-phosphotransferase, EC 2.7.1.1
   ATP + beta D-glucose → ADP + beta-D-glucose 6-phosphate + H+  (cytoplasm)
   Genes: JH1_RS0109350 or WP_002913377.1

36. 3-Phospho-D-erythronate hydro-lyase
   3-Phospho-D-erythronate ⇌ H2O + Phosphoenol-4-deoxy-3-tetrulosonate  (cytoplasm)
   Genes: JH1_RS0109770 or WP_004184978.1

37. Phosphofructokinase, EC 2.7.1.11
   ATP + D-Tagatose 6-phosphate → ADP + H+ + D-Tagatose 1,6-biphosphate  (cytoplasm)
   Genes: ((WP_002912941.1 or JH1_RS0106550) and unknown gene) or JH1_RS0102190 or WP_004179071.1 or JH1_RS0102790

Genes: JH1_RS0105890, WP_002901977.1, WP_004186705.1, JH1_RS0121800, WP_004180160.1, JH1_RS0106440, WP_002914970.1, JH1_RS0109950, JH1_RS0112050, WP_004184867.1, WP_004185559.1, WP_004185375.1, WP_004148093.1, JH1_RS0108925, WP_004176762.1, JH1_RS0114555, WP_004185078.1, JH1_RS0104150, WP_002885145.1, JH1_RS0114790, JH1_RS0114105, JH1_RS01000000127950, WP_009307654.1, JH1_RS0122110, WP_004183982.1, JH1_RS0121045, WP_004188256.1, WP_004151585.1, WP_004183695.1, WP_004178400.1, WP_019704343.1, JH1_RS0115865, JH1_RS0120635, JH1_RS0111480, JH1_RS0110405, WP_004174747.1, JH1_RS0101805, JH1_RS0125235, WP_004151568.1, WP_004152003.1, WP_004178887.1, WP_004176383.1, JH1_RS0104470, WP_004185479.1, WP_002901243.1, WP_004183653.1, JH1_RS0117565, 1037890.3.750_3.peg, 1037890.3.105_5.peg, 1037890.3.1239_4.peg, 1037890.3.18_5.peg, 1037890.3.3117_10.peg, 1037890.3.3495_8.peg, JH1_RS0106550, WP_002912941.1, WP_004179071.1, JH1_RS0102790, JH1_RS0114285, JH1_RS0115115, WP_002884631.1, WP_004149350.1, JH1_RS0102785, JH1_RS0102800, 1037890.3.2135_11.peg, JH1_RS0119825, WP_002920566.1, JH1_RS0109350, WP_002913377.1, WP_004183986.1, JH1_RS0110425, JH1_RS0115485, JH1_RS0122400, JH1_RS0124485, WP_019704331.1, JH1_RS0109770, WP_004184978.1, 1037890.3.433_22.peg, 1037890.3.4369_23.peg, JH1_RS0102190, 1037890.3.2988_27.peg, 1037890.3.19_30.peg, 1037890.3.2189_33.peg, 1037890.3.3070_34.peg, 1037890.3.3731_33.peg, 1037890.3.549_33.peg, JH1_RS0116775, WP_002909055.1, JH1_RS0122315, 1037890.3.1443_36.peg, 1037890.3.4450_36.peg, JH1_RS0109340, 1037890.3.2583_45.peg, 1037890.3.3121_45.peg